Selenocompound metabolism - Enterobacter sp. LU1
KEGG pathway entl00450
Organism: Enterobacter sp. LU1 (Prokaryotes > Bacteria > Enterobacteria > Enterobacter)
Projected from a reference pathway through KEGG orthologs, so not all of it need apply to this organism.
Only part of this genome's gene assignments is listed here.
Class: Metabolism > Metabolism of other amino acids

Reactions:
- L-Selenocysteine => L-Alanine + Hydrogen selenide. L-Selenocysteine + Reduced acceptor <=> Hydrogen selenide + L-Alanine + Acceptor (R03599, EC 4.4.1.16). Catalysed by cysteine desulfurase / selenocysteine lyase: sufS (FZF21_00700).
- Hydrogen selenide => Selenophosphoric acid. ATP + Hydrogen selenide + H2O <=> AMP + Selenophosphoric acid + Orthophosphate (R03595, EC 2.7.9.3). Catalysed by selenide, water dikinase: selD (FZF21_01160).
- L-Seryl-tRNA(Sec) + Selenophosphoric acid => L-Selenocysteinyl-tRNA(Sec). L-Seryl-tRNA(Sec) + Selenophosphoric acid <=> L-Selenocysteinyl-tRNA(Sec) + Orthophosphate (R08219, EC 2.9.1.1). Catalysed by L-seryl-tRNA(Ser) seleniumtransferase: FZF21_07540.
- Selenate => Adenylyl selenate. ATP + Selenate <=> Diphosphate + Adenylyl selenate (R04929, EC 2.7.7.4). Catalysed by sulfate adenylyltransferase subunit 1: cysN (FZF21_14960); sulfate adenylyltransferase subunit 2: cysD (FZF21_14955).
- L-Selenocysteine => L-Selenocystathionine. O-Phosphorylhomoserine + L-Selenocysteine <=> L-Selenocystathionine + Orthophosphate (R04944, EC 2.5.1.48). Catalysed by cystathionine gamma-synthase: metB (FZF21_10755).
- L-Selenocystathionine => Selenohomocysteine. L-Selenocystathionine + H2O <=> Selenohomocysteine + Ammonia + Pyruvate (R04941, EC 4.4.1.13). Catalysed by cysteine-S-conjugate beta-lyase: metC (FZF21_13775); cysteine-S-conjugate beta-lyase: FZF21_00350, FZF21_13115.
- Selenohomocysteine => L-Selenomethionine. Selenohomocysteine + 5-Methyltetrahydropteroyltri-L-glutamate <=> L-Selenomethionine + Tetrahydropteroyltri-L-glutamate (R09365, EC 2.1.1.13). Catalysed by 5-methyltetrahydrofolate--homocysteine methyltransferase: metH (FZF21_08600).
- L-Selenocysteine => L-Selenocystathionine. O-Succinyl-L-homoserine + L-Selenocysteine <=> L-Selenocystathionine + Succinate (R04946, EC 2.5.1.48). Catalysed by cystathionine gamma-synthase: metB.
- Selenite => Hydrogen selenide. Hydrogen selenide + 3 NADP+ + 3 H2O <=> Selenite + 3 NADPH + 5 H+ (R03596, EC 1.8.1.9). Catalysed by thioredoxin reductase (NADPH): trxB (FZF21_02415).
- Methylselenic acid => Methaneselenol. 2 NADPH + 2 H+ + Methylselenic acid <=> 2 NADP+ + 2 H2O + Methaneselenol (R09372, EC 1.8.1.9). Catalysed by thioredoxin reductase (NADPH): trxB.
